Cardiolipin Biosynthesis CL(20:4(5Z,8Z,11Z,14Z)/18:0/22:5(7Z,10Z,13Z,16Z,19Z)/22:5(7Z,10Z,13Z,16Z,19Z)) (SMP0072050, PW073066)

Organism: Mus musculus
Category: Metabolic

Summary
Cardiolipin (CL) is an important component of the inner mitochondrial membrane where it constitutes about 20% of the total lipid composition. It is essential for the optimal function of numerous enzymes that are involved in mitochondrial energy metabolism (Wikipedia). Cardiolipin biosynthesis occurs mainly in the mitochondria, but there also exists an alternative synthesis route for CDP-diacylglycerol that takes place in the endoplasmic reticulum. This second route may supplement this pathway. All membrane-localized enzymes are coloured dark green in the image. First, dihydroxyacetone phosphate (or glycerone phosphate) from glycolysis is used by the cytosolic enzyme glycerol-3-phosphate dehydrogenase [NAD(+)] to synthesize sn-glycerol 3-phosphate. Second, the mitochondrial outer membrane enzyme glycerol-3-phosphate acyltransferase esterifies an acyl-group to the sn-1 position of sn-glycerol 3-phosphate to form 1-acyl-sn-glycerol 3-phosphate (lysophosphatidic acid or LPA). Third, the enzyme 1-acyl-sn-glycerol-3-phosphate acyltransferase converts LPA into phosphatidic acid (PA or 1,2-diacyl-sn-glycerol 3-phosphate) by esterifying an acyl-group to the sn-2 position of the glycerol backbone. PA is then transferred to the inner mitochondrial membrane to continue cardiolipin synthesis. Fourth, magnesium-dependent phosphatidate cytidylyltransferase catalyzes the conversion of PA into CDP-diacylglycerol. Fifth, CDP-diacylglycerol--glycerol-3-phosphate 3-phosphatidyltransferase synthesizes phosphatidylglycerophosphate (PGP). Sixth, phosphatidylglycerophosphatase and protein-tyrosine phosphatase dephosphorylates PGP to form phosphatidylglycerol (PG). Last, cardiolipin synthase catalyzes the synthesis of cardiolipin by transferring a phosphatidyl group from a second CDP-diacylglycerol to PG. It requires a divalent metal cation cofactor.

Proteins
Glycerol-3-phosphate acyltransferase 1, mitochondrial (Gpam, Q61586); Phosphatidylglycerophosphatase and protein-tyrosine phosphatase 1 (Ptpmt1, Q66GT5); CDP-diacylglycerol--glycerol-3-phosphate 3-phosphatidyltransferase, mitochondrial (Pgs1, Q8BHF7); Phosphatidate cytidylyltransferase 2 (Cds2, Q99L43); 1-acyl-sn-glycerol-3-phosphate acyltransferase epsilon (Agpat5, Q9D1E8); Cardiolipin synthase (CMP-forming) (Crls1, Q80ZM8); Glycerol-3-phosphate dehydrogenase [NAD(+)], cytoplasmic (Gpd1, P13707)

Metabolites
Arachidonyl-CoA; CDP-DG(20:4(5Z,8Z,11Z,14Z)/18:0); CDP-DG(22:5(7Z,10Z,13Z,16Z,19Z)/22:5(7Z,10Z,13Z,16Z,19Z)); CL(20:4(5Z,8Z,11Z,14Z)/18:0/22:5(7Z,10Z,13Z,16Z,19Z)/22:5(7Z,10Z,13Z,16Z,19Z)); Coenzyme A; Cytidine monophosphate; Cytidine triphosphate; Dihydroxyacetone phosphate; Glycerol 3-phosphate; Hydrogen Ion; LPA(20:4(5Z,8Z,11Z,14Z)/0:0); NAD; NADH; PA(20:4(5Z,8Z,11Z,14Z)/18:0); PG(20:4(5Z,8Z,11Z,14Z)/18:0); PGP(20:4(5Z,8Z,11Z,14Z)/18:0); Phosphate; Pyrophosphate; Stearoyl-CoA; Water

Reactions
1. NADH + Dihydroxyacetone phosphate + Hydrogen Ion => NAD + Glycerol 3-phosphate; catalyst: Glycerol-3-phosphate dehydrogenase [NAD(+)], cytoplasmic (Gpd1)
2. Arachidonyl-CoA + Glycerol 3-phosphate => Coenzyme A + LPA(20:4(5Z,8Z,11Z,14Z)/0:0); catalyst: Glycerol-3-phosphate acyltransferase 1, mitochondrial (Gpam)
3. Stearoyl-CoA + LPA(20:4(5Z,8Z,11Z,14Z)/0:0) => Coenzyme A + PA(20:4(5Z,8Z,11Z,14Z)/18:0); catalyst: 1-acyl-sn-glycerol-3-phosphate acyltransferase epsilon (Agpat5)
4. Transport: PA(20:4(5Z,8Z,11Z,14Z)/18:0) [Mitochondrial Outer Membrane] => PA(20:4(5Z,8Z,11Z,14Z)/18:0) [Mitochondrial Inner Membrane]
5. Cytidine triphosphate + PA(20:4(5Z,8Z,11Z,14Z)/18:0) => CDP-DG(20:4(5Z,8Z,11Z,14Z)/18:0) + Pyrophosphate; catalyst: Phosphatidate cytidylyltransferase 2 (Cds2); EC 2.7.7.41
6. CDP-DG(20:4(5Z,8Z,11Z,14Z)/18:0) + Glycerol 3-phosphate => Cytidine monophosphate + PGP(20:4(5Z,8Z,11Z,14Z)/18:0); catalyst: CDP-diacylglycerol--glycerol-3-phosphate 3-phosphatidyltransferase, mitochondrial (Pgs1); EC 2.7.8.5
7. Water + PGP(20:4(5Z,8Z,11Z,14Z)/18:0) => PG(20:4(5Z,8Z,11Z,14Z)/18:0) + Phosphate; catalyst: Phosphatidylglycerophosphatase and protein-tyrosine phosphatase 1 (Ptpmt1)
8. CDP-DG(22:5(7Z,10Z,13Z,16Z,19Z)/22:5(7Z,10Z,13Z,16Z,19Z)) + PG(20:4(5Z,8Z,11Z,14Z)/18:0) => Cytidine monophosphate + CL(20:4(5Z,8Z,11Z,14Z)/18:0/22:5(7Z,10Z,13Z,16Z,19Z)/22:5(7Z,10Z,13Z,16Z,19Z)); catalyst: Cardiolipin synthase (CMP-forming) (Crls1)

Linked pathways
Glycolysis via Dihydroxyacetone phosphate